Vibrio Natriegens GEM (stelmo/VibrioNatriegens), a genome-scale metabolic model of Vibrio natriegens: subsystems with one or two reactions
The model file names no subsystems; reactions are grouped by the subsystem or pathway that their identifiers have in BiGG, VMH, KEGG or MetaCyc, so a group may be only a fragment of its pathway.

Biomass and maintenance functions
- H2O + ATP => H(+) + phosphate + ADP in the cytosol. ATP Maintenance reaction (EC 3.6.1.15, 3.6.1.3, 3.6.1.5), no gene assigned.